Glycine, serine and threonine metabolism in Bifidobacterium sp. UBA6881
Subsystem of 1946109.0 (lanl/friendlyNets), a genome-scale metabolic model of Bifidobacterium sp. UBA6881. It holds 19 reactions and 24 genes.
The model file names no subsystems; reactions are grouped by the subsystem or pathway that their identifiers have in BiGG, VMH, KEGG or MetaCyc, so a group may be only a fragment of its pathway.

1. ATP:L-aspartate 4-phosphotransferase (rxn00337_c0), EC 2.7.2.4
   ATP + L-Aspartate ⇌ 4-Phospho-L-aspartate + ADP  (cytosol)
   Genes: WP_267450656.1 or WP_267450655.1

2. L-Aspartate-4-semialdehyde:NADP+ oxidoreductase (phosphorylating) (rxn01643_c0), EC 1.2.1.11
   NADPH + H+ + 4-Phospho-L-aspartate → NADP + Phosphate + L-Aspartate4-semialdehyde  (cytosol)
   Genes: WP_220236445.1

3. L-Homoserine:NAD+ oxidoreductase (rxn01301_c0), EC 1.1.1.3
   L-Homoserine + NAD ⇌ NADH + H+ + L-Aspartate4-semialdehyde  (cytosol)
   Genes: WP_267450763.1

4. L-Homoserine:NADP+ oxidoreductase (rxn01302_c0), EC 1.1.1.3
   NADP + L-Homoserine ⇌ NADPH + H+ + L-Aspartate4-semialdehyde  (cytosol)
   Genes: WP_267450763.1

5. ATP:(R)-glycerate 3-phosphotransferase (rxn01102_c0), EC 2.7.1.31
   Glycerate + ATP → 3-Phosphoglycerate + ADP + H+  (cytosol)
   Genes: WP_220236960.1

6. 3-Phospho-D-glycerate:NAD+ 2-oxidoreductase (rxn01101_c0), EC 1.1.1.95
   NAD + 3-Phosphoglycerate ⇌ 3-Phosphonooxypyruvate + NADH + H+  (cytosol)
   Genes: WP_267450307.1

7. ATP:L-homoserine O-phosphotransferase (rxn01300_c0), EC 2.7.1.39
   ATP + L-Homoserine → O-Phospho-L-homoserine + ADP + H+  (cytosol)
   Genes: WP_267450764.1 or WP_267451016.1

8. O-phospho-L-homoserine phosphate-lyase (adding water;L-threonine-forming) (rxn01069_c0), EC 4.2.3.1, 4.2.99.2
   H2O + O-Phospho-L-homoserine → Phosphate + L-Threonine  (cytosol)
   Genes: WP_267450313.1

9. L-threonine ammonia-lyase (2-oxobutanoate-forming) (rxn00737_c0), EC 4.3.1.19
   L-Threonine → 2-Oxobutyrate + NH3  (cytosol)
   Genes: WP_220236663.1

10. L-threonine acetaldehyde-lyase (glycine-forming) (rxn00541_c0), EC 4.1.2.5
   L-Threonine ⇌ Glycine + Acetaldehyde  (cytosol)
   Genes: WP_267450044.1

11. 5,10-Methylenetetrahydrofolate:glycine hydroxymethyltransferase (rxn00692_c0), EC 2.1.2.1
   H2O + Glycine + 5-10-Methylenetetrahydrofolate ⇌ Tetrahydrofolate + L-Serine  (cytosol)
   Genes: WP_267450312.1

12. L-serine ammonia-lyase (rxn00165_c0), EC 4.2.1.13, 4.3.1.17, 4.3.1.19
   L-Serine → NH3 + Pyruvate  (cytosol)
   Genes: (WP_267444106.1 and WP_220237452.1) or WP_220236663.1

13. L-serine hydro-lyase [adding 1-C-(indol-3-yl)glycerol 3-phosphate; L-tryptophan and glyceraldehyde-3-phosphate-forming] (rxn01964_c0), EC 4.2.1.20
   L-Serine + Indoleglycerol phosphate → H2O + L-Tryptophan + Glyceraldehyde3-phosphate  (cytosol)
   Genes: WP_267450287.1 and WP_267450573.1

14. L-serine hydro-lyase (adding homocysteine; L-cystathionine-forming) (rxn15167_c0), EC 4.2.1.22
   L-Serine + Homocysteine → H2O + (2R)-2-azaniumyl-4-{[(2R)-2-azaniumyl-2-carboxylatoethyl]sulfanyl}butanoate  (cytosol)

15. S-aminomethyldihydrolipoylprotein:(6S)-tetrahydrofolate aminomethyltransferase (ammonia-forming) (rxn06600_c0), EC 2.1.2.10
   S-Aminomethyldihydrolipoylprotein + Tetrahydrofolate → NH3 + 5-10-Methylenetetrahydrofolate + Dihydrolipolprotein  (cytosol)
   Genes: WP_024627451.1

16. dihydrolipoylprotein:NAD+ oxidoreductase (rxn06493_c0), EC 1.8.1.4
   Dihydrolipolprotein + NAD ⇌ Lipoylprotein + NADH + H+  (cytosol)
   Genes: WP_267450089.1

17. L-Allothreonine acetaldehyde-lyase (rxn04142_c0), EC 4.1.2.48, 4.1.2.49, 4.1.2.5
   L-Allothreonine ⇌ Glycine + Acetaldehyde  (cytosol)
   Genes: WP_267450044.1

18. Succinyl-CoA:glycine C-succinyl-transferase(decarboxylating) (rxn00599_c0), EC 2.3.1.37
   Glycine + H+ + Succinyl-CoA → CoA + CO2 + 5-Aminolevulinate  (cytosol)

19. choline dehydrogenase (rxn10770_c0), EC 1.1.1.1
   NAD + Choline ⇌ Betaine aldehyde + NADH + H+  (cytosol)
   Genes: WP_220236959.1 or WP_267450043.1 or WP_267450042.1 or WP_267450137.1 or WP_267450832.1 or WP_267450251.1